Pathway: Metabolic pathways - Candidatus Nitrospira kreftii (part 2 of 6)
KEGG pathway nkf01100
Organism: Candidatus Nitrospira kreftii (Prokaryotes > Bacteria > Nitrospirota > Nitrospira)
Derived from the reference map by orthology, which does not show that the pathway is active here.

[Tryptophan biosynthesis, chorismate => tryptophan (module M00023, complete in this genome)]
2) Anthranilate <=> N-(5-Phospho-D-ribosyl)anthranilate. N-(5-Phospho-D-ribosyl)anthranilate + Diphosphate <=> Anthranilate + 5-Phospho-alpha-D-ribose 1-diphosphate (R01073, EC 2.4.2.18). Catalysed by anthranilate phosphoribosyltransferase: Nkreftii_000736, Nkreftii_003592.
3) N-(5-Phospho-D-ribosyl)anthranilate <=> 1-(2-Carboxyphenylamino)-1-deoxy-D-ribulose 5-phosphate (R03509, EC 5.3.1.24). Catalysed by phosphoribosylanthranilate isomerase: Nkreftii_000738.
4) 1-(2-Carboxyphenylamino)-1-deoxy-D-ribulose 5-phosphate <=> Indoleglycerol phosphate. 1-(2-Carboxyphenylamino)-1-deoxy-D-ribulose 5-phosphate <=> Indoleglycerol phosphate + CO2 + H2O (R03508, EC 4.1.1.48). Catalysed by indole-3-glycerol phosphate synthase: Nkreftii_000737.
5) Indoleglycerol phosphate <=> L-Tryptophan. L-Serine + Indoleglycerol phosphate <=> L-Tryptophan + D-Glyceraldehyde 3-phosphate + H2O (R02722, EC 4.2.1.20). Catalysed by tryptophan synthase alpha chain: Nkreftii_000740; tryptophan synthase beta chain: Nkreftii_000739.

[Threonine biosynthesis, aspartate => homoserine => threonine (module M00018, complete in this genome)]
1) L-Aspartate <=> 4-Phospho-L-aspartate. Reaction R00480 (Nkreftii_003877), as in step 1 of module M00527.
2) 4-Phospho-L-aspartate <=> L-Aspartate 4-semialdehyde. Reaction R02291 (Nkreftii_003651), as in step 2 of module M00527.
3) L-Aspartate 4-semialdehyde <=> L-Homoserine. L-Homoserine + NAD+ <=> L-Aspartate 4-semialdehyde + NADH + H+ (R01773, EC 1.1.1.3). Catalysed by homoserine dehydrogenase: Nkreftii_003880. Alternatively: L-Homoserine + NADP+ <=> L-Aspartate 4-semialdehyde + NADPH + H+ (R01775, EC 1.1.1.3). Catalysed by homoserine dehydrogenase: Nkreftii_003880.
4) L-Homoserine <=> O-Phospho-L-homoserine. ATP + L-Homoserine <=> ADP + O-Phospho-L-homoserine (R01771, EC 2.7.1.39). Catalysed by phosphoserine / homoserine phosphotransferase: Nkreftii_004034.
5) O-Phospho-L-homoserine <=> L-Threonine. O-Phospho-L-homoserine + H2O <=> L-Threonine + Orthophosphate (R01466, EC 4.2.3.1). Catalysed by threonine synthase: Nkreftii_001625, Nkreftii_003879.

[Trehalose biosynthesis, D-glucose-1P => trehalose (module M00565, complete in this genome)]
1) D-Glucose 1-phosphate <=> ADP-glucose. ATP + D-Glucose 1-phosphate <=> Diphosphate + ADP-glucose (R00948, EC 2.7.7.27). Catalysed by glucose-1-phosphate adenylyltransferase: Nkreftii_001613, Nkreftii_002987.
2) ADP-glucose <=> Amylose. ADP-glucose + Amylose <=> ADP + Amylose (R02421, EC 2.4.1.21). Catalysed by starch synthase: Nkreftii_001363.
3) Amylose <=> Starch (R02110, EC 2.4.1.18). Catalysed by 1,4-alpha-glucan branching enzyme: Nkreftii_003001.
4) Starch <=> Maltodextrin. Starch + n H2O <=> (n+1) Maltodextrin (R11261, EC 3.2.1.68). Catalysed by isoamylase: Nkreftii_003006.
5) Maltodextrin <=> 1-alpha-D-[(1->4)-alpha-D-Glucosyl](n-1)-alpha-D-glucopyranoside (R01824, EC 5.4.99.15). Catalysed by (1->4)-alpha-D-glucan 1-alpha-D-glucosylmutase: Nkreftii_002985.
6) 1-alpha-D-[(1->4)-alpha-D-Glucosyl](n-1)-alpha-D-glucopyranoside <=> alpha,alpha-Trehalose. 1-alpha-D-[(1->4)-alpha-D-Glucosyl](n-1)-alpha-D-glucopyranoside + H2O <=> alpha,alpha-Trehalose + Maltodextrin (R11256, EC 3.2.1.141). Catalysed by maltooligosyltrehalose trehalohydrolase: Nkreftii_003005.

[Ornithine-ammonia cycle (module M00978, complete in this genome)]
1) Ammonia <=> L-Glutamine. ATP + L-Glutamate + Ammonia <=> ADP + Orthophosphate + L-Glutamine (R00253, EC 6.3.1.2). Catalysed by glutamine synthetase: Nkreftii_000916.
2) L-Glutamine <=> Carbamoyl phosphate. 2 ATP + L-Glutamine + HCO3- + H2O <=> 2 ADP + Orthophosphate + L-Glutamate + Carbamoyl phosphate (R00575, EC 6.3.5.5). Catalysed by carbamoyl-phosphate synthase large subunit: Nkreftii_002454; carbamoyl-phosphate synthase small subunit: Nkreftii_002457.
3) Carbamoyl phosphate <=> L-Citrulline. Carbamoyl phosphate + L-Ornithine <=> Orthophosphate + L-Citrulline (R01398, EC 2.1.3.3). Catalysed by ornithine carbamoyltransferase: Nkreftii_003715.
4) L-Citrulline <=> N-(L-Arginino)succinate. ATP + L-Citrulline + L-Aspartate <=> AMP + Diphosphate + N-(L-Arginino)succinate (R01954, EC 6.3.4.5). Catalysed by argininosuccinate synthase: Nkreftii_003716.
5) N-(L-Arginino)succinate <=> L-Arginine. N-(L-Arginino)succinate <=> Fumarate + L-Arginine (R01086, EC 4.3.2.1). Catalysed by argininosuccinate lyase: Nkreftii_003717.
6) L-Arginine <=> CO2 + Ammonia. L-Arginine + 2 H2O <=> L-Ornithine + CO2 + 2 Ammonia (R13308, EC 3.5.3.27). Catalysed by arginine dihydrolase: Nkreftii_003762.

[Ornithine biosynthesis, glutamate => ornithine (module M00028, complete in this genome)]
1) L-Glutamate <=> N-Acetyl-L-glutamate. Acetyl-CoA + L-Glutamate <=> CoA + N-Acetyl-L-glutamate (R00259, EC 2.3.1.1). Catalysed by glutamate N-acetyltransferase / amino-acid N-acetyltransferase: Nkreftii_001843.
2) N-Acetyl-L-glutamate <=> N-Acetyl-L-glutamate 5-phosphate. ATP + N-Acetyl-L-glutamate <=> ADP + N-Acetyl-L-glutamate 5-phosphate (R02649, EC 2.7.2.8). Catalysed by acetylglutamate kinase: Nkreftii_004148.
3) N-Acetyl-L-glutamate 5-phosphate <=> N-Acetyl-L-glutamate 5-semialdehyde. N-Acetyl-L-glutamate 5-semialdehyde + Orthophosphate + NADP+ <=> N-Acetyl-L-glutamate 5-phosphate + NADPH + H+ (R03443, EC 1.2.1.38). Catalysed by N-acetyl-gamma-glutamyl-phosphate reductase: Nkreftii_001844.
4) N-Acetyl-L-glutamate 5-semialdehyde <=> N-Acetylornithine. N-Acetylornithine + 2-Oxoglutarate <=> N-Acetyl-L-glutamate 5-semialdehyde + L-Glutamate (R02283, EC 2.6.1.11). Catalysed by acetylornithine/N-succinyldiaminopimelate aminotransferase: Nkreftii_003714.
5) N-Acetylornithine <=> L-Ornithine. N-Acetylornithine + L-Glutamate <=> L-Ornithine + N-Acetyl-L-glutamate (R02282, EC 2.3.1.35). Catalysed by glutamate N-acetyltransferase / amino-acid N-acetyltransferase: Nkreftii_001843.

[Guanine ribonucleotide biosynthesis, IMP => GDP,GTP (module M00050, complete in this genome)]
1) IMP <=> Xanthosine 5'-phosphate. IMP + NAD+ + H2O <=> Xanthosine 5'-phosphate + NADH + H+ (R01130, EC 1.1.1.205). Catalysed by IMP dehydrogenase: Nkreftii_002799.
2) Xanthosine 5'-phosphate <=> GMP. ATP + Xanthosine 5'-phosphate + Ammonia <=> AMP + Diphosphate + GMP (R01230, EC 6.3.5.2). Catalysed by GMP synthase (glutamine-hydrolysing): Nkreftii_002798. Alternatively: ATP + Xanthosine 5'-phosphate + L-Glutamine + H2O <=> AMP + Diphosphate + GMP + L-Glutamate (R01231, EC 6.3.5.2). Catalysed by GMP synthase (glutamine-hydrolysing): Nkreftii_002798.
3) GMP <=> GDP. ATP + GMP <=> ADP + GDP (R00332, EC 2.7.4.8). Catalysed by guanylate kinase: Nkreftii_002120.
4) GDP <=> GTP. ATP + GDP <=> ADP + GTP (R00330, EC 2.7.4.6). Catalysed by nucleoside-diphosphate kinase: Nkreftii_001738.

[Pyrimidine ribonucleotide biosynthesis, UMP => UDP/UTP,CDP/CTP (module M00052, complete in this genome)]
1) UMP <=> UDP. ATP + UMP <=> ADP + UDP (R00158, EC 2.7.4.22). Catalysed by uridylate kinase: Nkreftii_001840.
2) UDP <=> UTP. ATP + UDP <=> ADP + UTP (R00156, EC 2.7.4.6). Catalysed by nucleoside-diphosphate kinase: Nkreftii_001738.
3) UTP <=> CTP. ATP + UTP + Ammonia <=> ADP + Orthophosphate + CTP (R00571, EC 6.3.4.2). Catalysed by CTP synthase: Nkreftii_002446. Alternatively: ATP + UTP + L-Glutamine + H2O <=> ADP + Orthophosphate + CTP + L-Glutamate (R00573, EC 6.3.4.2). Catalysed by CTP synthase: Nkreftii_002446.
4) CTP <=> CDP. ATP + CDP <=> ADP + CTP (R00570, EC 2.7.4.6). Catalysed by nucleoside-diphosphate kinase: Nkreftii_001738.

[NAD biosynthesis, aspartate => quinolinate => NAD (module M00115, complete in this genome)]
1) L-Aspartate <=> Iminoaspartate. L-Aspartate + Oxygen <=> Iminoaspartate + Hydrogen peroxide (R00481, EC 1.4.3.16). Catalysed by L-aspartate oxidase: Nkreftii_000439.
2) Iminoaspartate <=> Quinolinate. Quinolinate + 2 H2O + Orthophosphate <=> Iminoaspartate + Glycerone phosphate (R04292, EC 2.5.1.72). Catalysed by quinolinate synthase: Nkreftii_003086.
3) Quinolinate <=> Nicotinate D-ribonucleotide. Nicotinate D-ribonucleotide + Diphosphate + CO2 <=> Quinolinate + 5-Phospho-alpha-D-ribose 1-diphosphate (R03348, EC 2.4.2.19). Catalysed by nicotinate-nucleotide pyrophosphorylase (carboxylating): Nkreftii_002065.
4) Nicotinate D-ribonucleotide <=> Deamino-NAD+. ATP + Nicotinate D-ribonucleotide <=> Diphosphate + Deamino-NAD+ (R03005, EC 2.7.7.18). Catalysed by nicotinate-nucleotide adenylyltransferase: Nkreftii_001508.
5) Deamino-NAD+ <=> NAD+. ATP + Deamino-NAD+ + L-Glutamine + H2O <=> AMP + Diphosphate + NAD+ + L-Glutamate (R00257, EC 6.3.5.1). Catalysed by NAD+ synthase (glutamine-hydrolysing): Nkreftii_000914.

[Pantothenate biosynthesis, valine/L-aspartate => pantothenate (module M00119, complete in this genome)]
1) L-Valine <=> 3-Methyl-2-oxobutanoic acid. Reaction R01214 (Nkreftii_000441, Nkreftii_001374, Nkreftii_001514), as in step 5 of module M00019.
2) 3-Methyl-2-oxobutanoic acid <=> 2-Dehydropantoate. 5,10-Methylenetetrahydrofolate + 3-Methyl-2-oxobutanoic acid + H2O <=> Tetrahydrofolate + 2-Dehydropantoate (R01226, EC 2.1.2.11). Catalysed by 3-methyl-2-oxobutanoate hydroxymethyltransferase: Nkreftii_000960.
3) 2-Dehydropantoate <=> (R)-Pantoate. (R)-Pantoate + NADP+ <=> 2-Dehydropantoate + NADPH + H+ (R02472, EC 1.1.1.169). Catalysed by 2-dehydropantoate 2-reductase: Nkreftii_002060.
4) New starting compound: L-Aspartate <=> beta-Alanine. L-Aspartate <=> beta-Alanine + CO2 (R00489, EC 4.1.1.11). Catalysed by aspartate 1-decarboxylase: Nkreftii_001351.
5) (R)-Pantoate + beta-Alanine <=> Pantothenate. ATP + (R)-Pantoate + beta-Alanine <=> AMP + Diphosphate + Pantothenate (R02473, EC 6.3.2.1). Catalysed by pantoate--beta-alanine ligase: Nkreftii_003734.

[Coenzyme A biosynthesis, pantothenate => CoA (module M00120, complete in this genome)]
1) Pantothenate <=> D-4'-Phosphopantothenate. ATP + Pantothenate <=> ADP + D-4'-Phosphopantothenate (R03018, EC 2.7.1.33). Catalysed by type III pantothenate kinase: Nkreftii_002067.
2) D-4'-Phosphopantothenate <=> (R)-4'-Phosphopantothenoyl-L-cysteine. CTP + D-4'-Phosphopantothenate + L-Cysteine <=> CMP + Diphosphate + (R)-4'-Phosphopantothenoyl-L-cysteine (R04231, EC 6.3.2.5). Catalysed by phosphopantothenoylcysteine decarboxylase / phosphopantothenate---cysteine ligase: Nkreftii_002118.
3) (R)-4'-Phosphopantothenoyl-L-cysteine <=> Pantetheine 4'-phosphate. (R)-4'-Phosphopantothenoyl-L-cysteine <=> Pantetheine 4'-phosphate + CO2 (R03269, EC 4.1.1.36). Catalysed by phosphopantothenoylcysteine decarboxylase / phosphopantothenate---cysteine ligase: Nkreftii_002118.
4) Pantetheine 4'-phosphate <=> Dephospho-CoA. ATP + Pantetheine 4'-phosphate <=> Diphosphate + Dephospho-CoA (R03035, EC 2.7.7.3). Catalysed by pantetheine-phosphate adenylyltransferase: Nkreftii_001901.
5) Dephospho-CoA <=> CoA. ATP + Dephospho-CoA <=> ADP + CoA (R00130, EC 2.7.1.24). Catalysed by dephospho-CoA kinase: Nkreftii_002052.

[Molybdenum cofactor biosynthesis, GTP => molybdenum cofactor (module M00880, complete in this genome)]
1) GTP <=> (8S)-3',8-Cyclo-7,8-dihydroguanosine 5'-triphosphate. GTP + S-Adenosyl-L-methionine + Reduced acceptor <=> (8S)-3',8-Cyclo-7,8-dihydroguanosine 5'-triphosphate + 5'-Deoxyadenosine + L-Methionine + Acceptor (R09394, EC 4.1.99.22). Catalysed by GTP 3',8-cyclase: Nkreftii_002380.
2) (8S)-3',8-Cyclo-7,8-dihydroguanosine 5'-triphosphate <=> Precursor Z. (8S)-3',8-Cyclo-7,8-dihydroguanosine 5'-triphosphate + H2O <=> Precursor Z + Diphosphate (R11372, EC 4.6.1.17). Catalysed by cyclic pyranopterin monophosphate synthase: Nkreftii_002382.
3) Precursor Z <=> Molybdopterin. Precursor Z + 2 Thiocarboxy-[sulfur-carrier protein] <=> Molybdopterin + 2 Sulfur-carrier protein (R09395, EC 2.8.1.12). Catalysed by MoaE-MoaD fusion protein: Nkreftii_002381.
4) Molybdopterin <=> Adenylated molybdopterin. ATP + Molybdopterin <=> Diphosphate + Adenylated molybdopterin (R09726, EC 2.7.7.75). Catalysed by molybdopterin adenylyltransferase: Nkreftii_001828.
5) Adenylated molybdopterin <=> Molybdoenzyme molybdenum cofactor. Adenylated molybdopterin + Molybdate <=> Molybdoenzyme molybdenum cofactor + AMP + H2O (R09735, EC 2.10.1.1). Catalysed by molybdopterin molybdotransferase: Nkreftii_002917.

[Thiamine biosynthesis, archaea, AIR (+ NAD+) => TMP/TPP (module M00896, complete in this genome)]
1) Glycine + NAD+ <=> ADP-5-ethyl-4-methylthiazole-2-carboxylate. NAD+ + Glycine + Hydrogen sulfide <=> Nicotinamide + ADP-5-ethyl-4-methylthiazole-2-carboxylate + 3 H2O (R12026, EC 2.4.2.59). Catalysed by sulfide-dependent adenosine diphosphate thiazole synthase: Nkreftii_003088.
2) ADP-5-ethyl-4-methylthiazole-2-carboxylate <=> 2-(2-Carboxy-4-methylthiazol-5-yl)ethyl phosphate. Reaction R10711. No gene is listed for this step.
3) New starting compound: Aminoimidazole ribotide <=> 4-Amino-2-methyl-5-(phosphooxymethyl)pyrimidine. Aminoimidazole ribotide + S-Adenosyl-L-methionine <=> 4-Amino-2-methyl-5-(phosphooxymethyl)pyrimidine + 5'-Deoxyadenosine + L-Methionine + Formate + CO (R03472, EC 4.1.99.17). Catalysed by phosphomethylpyrimidine synthase: Nkreftii_003087.
4) 4-Amino-2-methyl-5-(phosphooxymethyl)pyrimidine <=> 4-Amino-5-hydroxymethyl-2-methylpyrimidine diphosphate. ATP + 4-Amino-2-methyl-5-(phosphooxymethyl)pyrimidine <=> ADP + 4-Amino-5-hydroxymethyl-2-methylpyrimidine diphosphate (R04509, EC 2.7.4.7). Catalysed by hydroxymethylpyrimidine/phosphomethylpyrimidine kinase: Nkreftii_003062.
5) 4-Amino-5-hydroxymethyl-2-methylpyrimidine diphosphate + 2-(2-Carboxy-4-methylthiazol-5-yl)ethyl phosphate <=> Thiamin monophosphate. 4-Amino-5-hydroxymethyl-2-methylpyrimidine diphosphate + 2-(2-Carboxy-4-methylthiazol-5-yl)ethyl phosphate <=> Thiamin monophosphate + Diphosphate + CO2 (R10712, EC 2.5.1.3). Catalysed by thiamine-phosphate pyrophosphorylase: Nkreftii_001173, Nkreftii_001527.
6) Thiamin monophosphate <=> Thiamin diphosphate. ATP + Thiamin monophosphate <=> ADP + Thiamin diphosphate (R00617, EC 2.7.4.16). Catalysed by thiamine-monophosphate kinase: Nkreftii_001193.

[GDP-D-Rha4N biosynthesis, Fru-6P => GDP-D-Rha4N (module M01006, complete in this genome)]
1) D-Fructose 6-phosphate <=> D-Mannose 6-phosphate. D-Mannose 6-phosphate <=> D-Fructose 6-phosphate (R00772, EC 5.3.1.8). Catalysed by mannose-1-phosphate guanylyltransferase / mannose-6-phosphate isomerase: Nkreftii_001252.
2) D-Mannose 6-phosphate <=> D-Mannose 1-phosphate (R01818, EC 5.4.2.8). Catalysed by phosphomannomutase / phosphoglucomutase: Nkreftii_001253.
3) D-Mannose 1-phosphate <=> GDP-mannose. GTP + D-Mannose 1-phosphate <=> Diphosphate + GDP-mannose (R00885, EC 2.7.7.13). Catalysed by mannose-1-phosphate guanylyltransferase: Nkreftii_002965; mannose-1-phosphate guanylyltransferase: Nkreftii_000776, Nkreftii_002990, Nkreftii_003052; mannose-1-phosphate guanylyltransferase / mannose-6-phosphate isomerase: Nkreftii_001252.
4) GDP-mannose <=> GDP-4-dehydro-6-deoxy-D-mannose. GDP-mannose <=> GDP-4-dehydro-6-deoxy-D-mannose + H2O (R00888, EC 4.2.1.47). Catalysed by GDPmannose 4,6-dehydratase: Nkreftii_002572.
5) GDP-4-dehydro-6-deoxy-D-mannose <=> GDP-4-amino-4,6-dideoxy-alpha-D-mannose. GDP-4-amino-4,6-dideoxy-alpha-D-mannose + 2-Oxoglutarate <=> GDP-4-dehydro-6-deoxy-D-mannose + L-Glutamate (R10460, EC 2.6.1.102). Catalysed by perosamine synthetase: Nkreftii_001889.

[Adenine ribonucleotide biosynthesis, IMP => ADP,ATP (module M00049, complete in this genome)]
1) IMP <=> N6-(1,2-Dicarboxyethyl)-AMP. GTP + IMP + L-Aspartate <=> GDP + Orthophosphate + N6-(1,2-Dicarboxyethyl)-AMP (R01135, EC 6.3.4.4). Catalysed by adenylosuccinate synthase: Nkreftii_000025.
2) N6-(1,2-Dicarboxyethyl)-AMP <=> AMP. N6-(1,2-Dicarboxyethyl)-AMP <=> Fumarate + AMP (R01083, EC 4.3.2.2). Catalysed by adenylosuccinate lyase: Nkreftii_001001.
3) AMP <=> ADP. ATP + AMP <=> 2 ADP (R00127, EC 2.7.4.3). Catalysed by adenylate kinase: Nkreftii_000894.
4) ADP <=> ATP. ATP + NDP <=> ADP + Nucleoside triphosphate (R00331, EC 2.7.4.6). Catalysed by nucleoside-diphosphate kinase: Nkreftii_001738.

[CMP-KDO biosynthesis, ribulose-5P => CMP-KDO (module M00063, complete in this genome)]
1) D-Ribulose 5-phosphate <=> D-Arabinose 5-phosphate. D-Arabinose 5-phosphate <=> D-Ribulose 5-phosphate (R01530, EC 5.3.1.13). Catalysed by arabinose-5-phosphate isomerase: Nkreftii_002444.
2) D-Arabinose 5-phosphate <=> 3-Deoxy-D-manno-octulosonate 8-phosphate. 3-Deoxy-D-manno-octulosonate 8-phosphate + Orthophosphate <=> Phosphoenolpyruvate + D-Arabinose 5-phosphate + H2O (R03254, EC 2.5.1.55). Catalysed by 2-dehydro-3-deoxyphosphooctonate aldolase (KDO 8-P synthase): Nkreftii_002445.
3) 3-Deoxy-D-manno-octulosonate 8-phosphate <=> 3-Deoxy-D-manno-octulosonate. 3-Deoxy-D-manno-octulosonate 8-phosphate + H2O <=> 3-Deoxy-D-manno-octulosonate + Orthophosphate (R03350, EC 3.1.3.45). Catalysed by 3-deoxy-D-manno-octulosonate 8-phosphate phosphatase (KDO 8-P phosphatase): Nkreftii_001251.
4) 3-Deoxy-D-manno-octulosonate <=> CMP-3-deoxy-D-manno-octulosonate. CTP + 3-Deoxy-D-manno-octulosonate <=> Diphosphate + CMP-3-deoxy-D-manno-octulosonate (R03351, EC 2.7.7.38). Catalysed by 3-deoxy-manno-octulosonate cytidylyltransferase (CMP-KDO synthetase): Nkreftii_002447.

[C1-unit interconversion, prokaryotes (module M00140, complete in this genome)]
1) Tetrahydrofolate <=> 5,10-Methylenetetrahydrofolate. 5,10-Methylenetetrahydrofolate + Glycine + H2O <=> Tetrahydrofolate + L-Serine (R00945, EC 2.1.2.1). Catalysed by glycine hydroxymethyltransferase: Nkreftii_000830.
2) 5,10-Methylenetetrahydrofolate <=> 5,10-Methenyltetrahydrofolate. 5,10-Methylenetetrahydrofolate + NADP+ <=> 5,10-Methenyltetrahydrofolate + NADPH (R01220, EC 1.5.1.5). Catalysed by methylenetetrahydrofolate dehydrogenase (NADP+) / methenyltetrahydrofolate cyclohydrolase: Nkreftii_000958.
3) 5,10-Methenyltetrahydrofolate <=> 10-Formyltetrahydrofolate. 5,10-Methenyltetrahydrofolate + H2O <=> 10-Formyltetrahydrofolate + H+ (R01655, EC 3.5.4.9). Catalysed by methylenetetrahydrofolate dehydrogenase (NADP+) / methenyltetrahydrofolate cyclohydrolase: Nkreftii_000958.
4) 10-Formyltetrahydrofolate <=> Tetrahydrofolate. Tetrahydrofolate + Formate + ATP <=> ADP + Orthophosphate + 10-Formyltetrahydrofolate (R00943, EC 6.3.4.3). Catalysed by formate--tetrahydrofolate ligase: Nkreftii_000661.

[Assimilatory sulfate reduction, sulfate => H2S (module M00176, complete in this genome)]
1) Sulfate <=> Adenylyl sulfate. ATP + Sulfate <=> Diphosphate + Adenylyl sulfate (R00529, EC 2.7.7.4). Catalysed by bifunctional enzyme CysN/CysC: Nkreftii_003590; sulfate adenylyltransferase subunit 2: Nkreftii_000597, Nkreftii_003591.
2) Adenylyl sulfate <=> 3'-Phosphoadenylyl sulfate. ATP + Adenylyl sulfate <=> ADP + 3'-Phosphoadenylyl sulfate (R00509, EC 2.7.1.25). Catalysed by adenylylsulfate kinase: Nkreftii_000325, Nkreftii_001215; bifunctional enzyme CysN/CysC: Nkreftii_003590.
3) 3'-Phosphoadenylyl sulfate <=> Sulfite. Thioredoxin + 3'-Phosphoadenylyl sulfate <=> Thioredoxin disulfide + Sulfite + Adenosine 3',5'-bisphosphate (R02021, EC 1.8.4.8). Catalysed by phosphoadenosine phosphosulfate reductase: Nkreftii_003593.
4) Sulfite <=> Hydrogen sulfide. Hydrogen sulfide + 6 Oxidized ferredoxin + 3 H2O <=> Sulfite + 6 Reduced ferredoxin + 6 H+ (R00859, EC 1.8.7.1). Catalysed by sulfite reductase (ferredoxin): Nkreftii_003594.

[Glycine cleavage system (module M00621, complete in this genome)]
1) Glycine + Lipoylprotein <=> [Protein]-S8-aminomethyldihydrolipoyllysine + CO2 (R03425, EC 1.4.4.2). Catalysed by glycine cleavage system P protein (glycine dehydrogenase): Nkreftii_004158.
2) [Protein]-S8-aminomethyldihydrolipoyllysine + Tetrahydrofolate <=> Dihydrolipoylprotein + 5,10-Methylenetetrahydrofolate + Ammonia (R04125, EC 2.1.2.10). Catalysed by glycine cleavage system T protein (aminomethyltransferase): Nkreftii_003974.
3) Dihydrolipoylprotein <=> Lipoylprotein. Dihydrolipoylprotein + NAD+ <=> Lipoylprotein + NADH + H+ (R03815, EC 1.8.1.4). Catalysed by dihydrolipoyl dehydrogenase: Nkreftii_002323, Nkreftii_003131.
4) From the substrate of step 2: Glycine + Tetrahydrofolate <=> Ammonia + 5,10-Methylenetetrahydrofolate. Glycine + Tetrahydrofolate + NAD+ <=> 5,10-Methylenetetrahydrofolate + Ammonia + CO2 + NADH + H+ (R01221, EC 1.4.1.27). Catalysed by glycine cleavage system P protein (glycine dehydrogenase): Nkreftii_004158; dihydrolipoyl dehydrogenase: Nkreftii_002323, Nkreftii_003131; glycine cleavage system T protein (aminomethyltransferase): Nkreftii_003974; glycine cleavage system H protein: Nkreftii_001739.

[Leucine biosynthesis, 2-oxoisovalerate => 2-oxoisocaproate (module M00432, complete in this genome)]
1) 3-Methyl-2-oxobutanoic acid + Acetyl-CoA <=> alpha-Isopropylmalate. alpha-Isopropylmalate + CoA <=> Acetyl-CoA + 3-Methyl-2-oxobutanoic acid + H2O (R01213, EC 2.3.3.13). Catalysed by 2-isopropylmalate synthase: Nkreftii_003655, Nkreftii_003870.
2) alpha-Isopropylmalate => (2R,3S)-3-Isopropylmalate. alpha-Isopropylmalate <=> 2-Isopropylmaleate + H2O (R03968, EC 4.2.1.33). Catalysed by 3-isopropylmalate/(R)-2-methylmalate dehydratase large subunit: Nkreftii_003908; 3-isopropylmalate/(R)-2-methylmalate dehydratase small subunit: Nkreftii_003909. Then: (2R,3S)-3-Isopropylmalate <=> 2-Isopropylmaleate + H2O (R04001, EC 4.2.1.33). Catalysed by 3-isopropylmalate/(R)-2-methylmalate dehydratase large subunit: Nkreftii_003908; 3-isopropylmalate/(R)-2-methylmalate dehydratase small subunit: Nkreftii_003909.
3) (2R,3S)-3-Isopropylmalate <=> 4-Methyl-2-oxopentanoate. (2R,3S)-3-Isopropylmalate + NAD+ <=> (2S)-2-Isopropyl-3-oxosuccinate + NADH + H+ (R04426, EC 1.1.1.85). Catalysed by 3-isopropylmalate dehydrogenase: Nkreftii_003653. Then: 4-Methyl-2-oxopentanoate + CO2 <=> (2S)-2-Isopropyl-3-oxosuccinate (R01652). Non-enzymatic.

[Fatty acid biosynthesis, initiation (module M00082, complete in this genome)]
1) Acetyl-CoA <=> Malonyl-CoA. ATP + Acetyl-CoA + HCO3- <=> ADP + Orthophosphate + Malonyl-CoA (R00742, EC 6.4.1.2). Catalysed by acetyl-CoA carboxylase, biotin carboxylase subunit: Nkreftii_002113; acetyl-CoA carboxylase carboxyl transferase subunit alpha: Nkreftii_001939; acetyl-CoA carboxylase carboxyl transferase subunit beta: Nkreftii_002378; acetyl-CoA carboxylase biotin carboxyl carrier protein: Nkreftii_002114.
2) Malonyl-CoA <=> Malonyl-[acyl-carrier protein]. Malonyl-CoA + Acyl-carrier protein <=> CoA + Malonyl-[acyl-carrier protein] (R01626, EC 2.3.1.39). Catalysed by [acyl-carrier-protein] S-malonyltransferase: Nkreftii_000949.
3) From the substrate of step 1: Acetyl-CoA <=> Acetyl-[acyl-carrier protein]. Reaction R01624. No gene is listed for this step.
4) Acetyl-[acyl-carrier protein] + Malonyl-[acyl-carrier protein] <=> Acetoacetyl-[acp]. Reaction R04355 (Nkreftii_000952, Nkreftii_001775), as in step 1 of module M00083.
Alternative to steps 3-4: Acetyl-CoA + Malonyl-[acyl-carrier protein] <=> Acetoacetyl-[acp]. Acetyl-CoA + Malonyl-[acyl-carrier protein] <=> Acetoacetyl-[acp] + CoA + CO2 (R10707, EC 2.3.1.180). Catalysed by 3-oxoacyl-[acyl-carrier-protein] synthase III: Nkreftii_000948, Nkreftii_003254.

[Pyruvate oxidation, pyruvate => acetyl-CoA (module M00307, complete in this genome)]
1) Pyruvate + Thiamin diphosphate => 2-(alpha-Hydroxyethyl)thiamine diphosphate. Pyruvate + Thiamin diphosphate <=> 2-(alpha-Hydroxyethyl)thiamine diphosphate + CO2 (R00014, EC 1.2.4.1, 2.2.1.6). Catalysed by pyruvate dehydrogenase E1 component subunit alpha: Nkreftii_000202; pyruvate dehydrogenase E1 component subunit beta: Nkreftii_000201; pyruvate dehydrogenase E1 component: Nkreftii_003129; acetolactate synthase I/II/III large subunit: Nkreftii_002871, Nkreftii_003660; acetolactate synthase I/III small subunit: Nkreftii_003659.
2) 2-(alpha-Hydroxyethyl)thiamine diphosphate + Enzyme N6-(lipoyl)lysine <=> [Dihydrolipoyllysine-residue acetyltransferase] S-acetyldihydrolipoyllysine + Thiamin diphosphate (R03270, EC 1.2.4.1). Catalysed by pyruvate dehydrogenase E1 component subunit alpha: Nkreftii_000202; pyruvate dehydrogenase E1 component subunit beta: Nkreftii_000201; pyruvate dehydrogenase E1 component: Nkreftii_003129.
3) [Dihydrolipoyllysine-residue acetyltransferase] S-acetyldihydrolipoyllysine => Acetyl-CoA + Enzyme N6-(dihydrolipoyl)lysine. Acetyl-CoA + Enzyme N6-(dihydrolipoyl)lysine <=> CoA + [Dihydrolipoyllysine-residue acetyltransferase] S-acetyldihydrolipoyllysine (R02569, EC 2.3.1.12). Catalysed by pyruvate dehydrogenase E2 component (dihydrolipoyllysine-residue acetyltransferase): Nkreftii_000200, Nkreftii_003130.
Alternative to steps 1-3: Pyruvate <=> Acetyl-CoA. Pyruvate + CoA + NAD+ <=> Acetyl-CoA + CO2 + NADH + H+ (R00209, EC 1.2.1.104). Catalysed by pyruvate dehydrogenase E1 component subunit alpha: Nkreftii_000202; pyruvate dehydrogenase E1 component subunit beta: Nkreftii_000201; pyruvate dehydrogenase E1 component: Nkreftii_003129; dihydrolipoyl dehydrogenase: Nkreftii_002323, Nkreftii_003131; pyruvate dehydrogenase E2 component (dihydrolipoyllysine-residue acetyltransferase): Nkreftii_000200, Nkreftii_003130. Alternatively: 2 Reduced ferredoxin + Acetyl-CoA + CO2 + 2 H+ <=> 2 Oxidized ferredoxin + Pyruvate + CoA (R01196, EC 1.2.7.1, 1.2.7.11). Catalysed by pyruvate ferredoxin oxidoreductase alpha subunit: Nkreftii_000163, Nkreftii_000974, Nkreftii_001077, Nkreftii_003687; pyruvate ferredoxin oxidoreductase beta subunit: Nkreftii_000164, Nkreftii_000970, Nkreftii_001076, Nkreftii_003688; pyruvate ferredoxin oxidoreductase delta subunit: Nkreftii_003690; pyruvate ferredoxin oxidoreductase gamma subunit: Nkreftii_000162, Nkreftii_000971, Nkreftii_003689; 2-oxoglutarate/2-oxoacid ferredoxin oxidoreductase subunit alpha: Nkreftii_000140; pyruvate-ferredoxin/flavodoxin oxidoreductase: Nkreftii_000174. Alternatively: Pyruvate + CoA + Oxidized flavodoxin <=> Acetyl-CoA + CO2 + Reduced flavodoxin (R10866, EC 1.2.8.1). Catalysed by pyruvate-ferredoxin/flavodoxin oxidoreductase: Nkreftii_000174.
4) Enzyme N6-(dihydrolipoyl)lysine <=> Enzyme N6-(lipoyl)lysine. Enzyme N6-(dihydrolipoyl)lysine + NAD+ <=> Enzyme N6-(lipoyl)lysine + NADH + H+ (R07618, EC 1.8.1.4). Catalysed by dihydrolipoyl dehydrogenase: Nkreftii_002323, Nkreftii_003131.

[dTDP-L-Rha biosynthesis, Glc-1P => dTDP-L-Rha (module M00793, complete in this genome)]
1) D-Glucose 1-phosphate <=> dTDP-glucose. dTTP + D-Glucose 1-phosphate <=> Diphosphate + dTDP-glucose (R02328, EC 2.7.7.24). Catalysed by glucose-1-phosphate thymidylyltransferase: Nkreftii_001238, Nkreftii_002513.
2) dTDP-glucose <=> dTDP-4-oxo-6-deoxy-D-glucose. dTDP-glucose <=> dTDP-4-oxo-6-deoxy-D-glucose + H2O (R06513, EC 4.2.1.46). Catalysed by dTDP-glucose 4,6-dehydratase: Nkreftii_001236.
3) dTDP-4-oxo-6-deoxy-D-glucose <=> dTDP-4-dehydro-beta-L-rhamnose (R06514, EC 5.1.3.13). Catalysed by dTDP-4-dehydrorhamnose 3,5-epimerase: Nkreftii_001371, Nkreftii_004052.
4) dTDP-4-dehydro-beta-L-rhamnose <=> dTDP-L-rhamnose. dTDP-L-rhamnose + NADP+ <=> dTDP-4-dehydro-beta-L-rhamnose + NADPH + H+ (R02777, EC 1.1.1.133). Catalysed by dTDP-4-dehydrorhamnose reductase: Nkreftii_001237, Nkreftii_003935.

[Lipoic acid biosynthesis, plants and bacteria, octanoyl-ACP => dihydrolipoyl-E2/H (module M00881, complete in this genome)]
1) Octanoyl-[acp] <=> [Lipoyl-carrier protein E2]-N6-octanoyl-L-lysine. Octanoyl-[acp] + Lipoyl-carrier protein E2 <=> [Lipoyl-carrier protein E2]-N6-octanoyl-L-lysine + Acyl-carrier protein (R12427, EC 2.3.1.181). Catalysed by lipoyl(octanoyl) transferase: Nkreftii_003560.
2) [Lipoyl-carrier protein E2]-N6-octanoyl-L-lysine <=> Enzyme N6-(dihydrolipoyl)lysine. [Lipoyl-carrier protein E2]-N6-octanoyl-L-lysine + [Fe-S] cluster scaffold protein carrying a [4Fe-4S]2+ cluster + 2 S-Adenosyl-L-methionine + 2 Reduced [2Fe-2S] ferredoxin + 8 H+ <=> Enzyme N6-(dihydrolipoyl)lysine + [Fe-S] cluster scaffold protein + 2 Hydrogen sulfide + 4 Fe2+ + 2 L-Methionine + 2 5'-Deoxyadenosine + 2 Oxidized [2Fe-2S] ferredoxin (R12423, EC 2.8.1.8). Catalysed by lipoyl synthase: Nkreftii_001536.
3) From the substrate of step 1: Octanoyl-[acp] <=> [Glycine cleavage system H]-N6-octanoyl-L-lysine. Octanoyl-[acp] + Glycine cleavage system H <=> [Glycine cleavage system H]-N6-octanoyl-L-lysine + Acyl-carrier protein (R12428, EC 2.3.1.181). Catalysed by lipoyl(octanoyl) transferase: Nkreftii_003560.
4) [Glycine cleavage system H]-N6-octanoyl-L-lysine <=> Dihydrolipoylprotein. [Glycine cleavage system H]-N6-octanoyl-L-lysine + [Fe-S] cluster scaffold protein carrying a [4Fe-4S]2+ cluster + 2 S-Adenosyl-L-methionine + 2 Reduced [2Fe-2S] ferredoxin + 8 H+ <=> Dihydrolipoylprotein + [Fe-S] cluster scaffold protein + 2 Hydrogen sulfide + 4 Fe2+ + 2 L-Methionine + 2 5'-Deoxyadenosine + 2 Oxidized [2Fe-2S] ferredoxin (R12424, EC 2.8.1.8). Catalysed by lipoyl synthase: Nkreftii_001536.

[Proline biosynthesis, glutamate => proline (module M00015, complete in this genome)]
1) L-Glutamate <=> L-Glutamyl 5-phosphate. ATP + L-Glutamate <=> ADP + L-Glutamyl 5-phosphate (R00239, EC 2.7.2.11). Catalysed by glutamate 5-kinase: Nkreftii_001509.
2) L-Glutamyl 5-phosphate <=> L-Glutamate 5-semialdehyde. L-Glutamate 5-semialdehyde + Orthophosphate + NADP+ <=> L-Glutamyl 5-phosphate + NADPH + H+ (R03313, EC 1.2.1.41). Catalysed by glutamate-5-semialdehyde dehydrogenase: Nkreftii_001453, Nkreftii_002810.
3) L-Glutamate 5-semialdehyde <=> (S)-1-Pyrroline-5-carboxylate. L-Glutamate 5-semialdehyde <=> (S)-1-Pyrroline-5-carboxylate + H2O (R03314). Non-enzymatic.
4) (S)-1-Pyrroline-5-carboxylate <=> L-Proline. L-Proline + NADP+ <=> (S)-1-Pyrroline-5-carboxylate + NADPH + H+ (R01251, EC 1.5.1.2). Catalysed by pyrroline-5-carboxylate reductase: Nkreftii_003383.

[UDP-Glc biosynthesis, Glc => UDP-Glc (module M00549, complete in this genome)]
1) alpha-D-Glucose <=> alpha-D-Glucose 6-phosphate. Reaction R01786 (Nkreftii_004006), as in step 1 of module M00001.
2) alpha-D-Glucose 6-phosphate <=> D-Glucose 1-phosphate. D-Glucose 1-phosphate <=> alpha-D-Glucose 6-phosphate (R00959, EC 5.4.2.2). Catalysed by phosphoglucomutase: Nkreftii_001538; phosphomannomutase / phosphoglucomutase: Nkreftii_001253.
3) D-Glucose 1-phosphate <=> UDP-glucose. UTP + D-Glucose 1-phosphate <=> Diphosphate + UDP-glucose (R00289, EC 2.7.7.9). Catalysed by UTP--glucose-1-phosphate uridylyltransferase: Nkreftii_001195.

[Phosphatidylcholine (PC) biosynthesis, PE => PC (module M00091, complete in this genome)]
1) Phosphatidylethanolamine <=> Phosphatidyl-N-methylethanolamine. S-Adenosyl-L-methionine + Phosphatidylethanolamine <=> S-Adenosyl-L-homocysteine + Phosphatidyl-N-methylethanolamine (R02056, EC 2.1.1.17). Catalysed by phosphatidylethanolamine/phosphatidyl-N-methylethanolamine N-methyltransferase: Nkreftii_003741.
2) Phosphatidyl-N-methylethanolamine <=> Phosphatidyl-N-dimethylethanolamine. S-Adenosyl-L-methionine + Phosphatidyl-N-methylethanolamine <=> S-Adenosyl-L-homocysteine + Phosphatidyl-N-dimethylethanolamine (R03424, EC 2.1.1.71). Catalysed by phosphatidylethanolamine/phosphatidyl-N-methylethanolamine N-methyltransferase: Nkreftii_003741.
3) Phosphatidyl-N-dimethylethanolamine <=> Phosphatidylcholine. S-Adenosyl-L-methionine + Phosphatidyl-N-dimethylethanolamine <=> S-Adenosyl-L-homocysteine + Phosphatidylcholine (R01320, EC 2.1.1.71). Catalysed by phosphatidylethanolamine/phosphatidyl-N-methylethanolamine N-methyltransferase: Nkreftii_003741.

[Phosphatidylethanolamine (PE) biosynthesis, PA => PS => PE (module M00093, complete in this genome)]
1) Phosphatidate <=> CDP-diacylglycerol. CTP + Phosphatidate <=> Diphosphate + CDP-diacylglycerol (R01799, EC 2.7.7.41). Catalysed by phosphatidate cytidylyltransferase: Nkreftii_002840.
2) CDP-diacylglycerol <=> Phosphatidylserine. CDP-diacylglycerol + L-Serine <=> CMP + Phosphatidylserine (R01800, EC 2.7.8.8). Catalysed by CDP-diacylglycerol---serine O-phosphatidyltransferase: Nkreftii_003656.
3) Phosphatidylserine <=> Phosphatidylethanolamine. Phosphatidylserine <=> Phosphatidylethanolamine + CO2 (R02055, EC 4.1.1.65). Catalysed by phosphatidylserine decarboxylase: Nkreftii_003657.

[Complete nitrification, comammox, ammonia => nitrite => nitrate (module M00804, complete in this genome)]
1) Ammonia <=> Hydroxylamine. Ammonia + Oxygen + Ubiquinol <=> Hydroxylamine + H2O + Ubiquinone (R00148, EC 1.14.99.39). Catalysed by methane/ammonia monooxygenase subunit B: Nkreftii_003171; methane/ammonia monooxygenase subunit C: Nkreftii_001183, Nkreftii_001311, Nkreftii_003169, Nkreftii_003612, Nkreftii_004054.
2) Hydroxylamine <=> Nitrite. Hydroxylamine + H2O + 4 Ferricytochrome c <=> Nitrite + 4 Ferrocytochrome c + 5 H+ (R10164, EC 1.7.2.6). Catalysed by hydroxylamine dehydrogenase: Nkreftii_001662, Nkreftii_003177.
3) Nitrite <=> Nitrate. Nitrite + Acceptor + H2O <=> Nitrate + Reduced acceptor (R00798, EC 1.7.99.-). Catalysed by nitrate reductase / nitrite oxidoreductase, alpha subunit: Nkreftii_003127, Nkreftii_003990; nitrate reductase / nitrite oxidoreductase, beta subunit: Nkreftii_003128, Nkreftii_003989.

[Cysteine biosynthesis, serine => cysteine (module M00021, complete in this genome)]
1) L-Serine <=> O-Acetyl-L-serine. L-Serine + Acetyl-CoA <=> O-Acetyl-L-serine + CoA (R00586, EC 2.3.1.30). Catalysed by serine O-acetyltransferase: Nkreftii_001260.
2) O-Acetyl-L-serine + Hydrogen sulfide <=> L-Cysteine. O-Acetyl-L-serine + Hydrogen sulfide <=> L-Cysteine + Acetate (R00897, EC 2.5.1.47). Catalysed by cysteine synthase: Nkreftii_001627.
